A KEGG organism pathway
Organism: Solea senegalensis (Senegalese sole) (Eukaryotes > Animals > Fishes > other Teleostei)
Projected from a reference pathway through KEGG orthologs, so not all of it need apply to this organism.

## Reactions
- epsilon-Caprolactone => 6-Hydroxyhexanoic acid. epsilon-Caprolactone + H2O <=> 6-Hydroxyhexanoic acid (R03751, EC 3.1.1.17). Catalysed by gluconolactonase: rgn (122787026).
- 6-Hydroxyhexanoic acid => Adipate semialdehyde. 6-Hydroxyhexanoic acid + NADP+ <=> Adipate semialdehyde + NADPH + H+ (R05231, EC 1.1.1.2). Catalysed by alcohol dehydrogenase (NADP+): akr1a1a (122769152), akr1a1b (122780292).
- 1-Hydroxymethylnaphthalene => 1-Naphthaldehyde. 1-Hydroxymethylnaphthalene + NAD+ <=> 1-Naphthaldehyde + NADH + H+ (R06917, EC 1.1.1.1). Catalysed by S-(hydroxymethyl)glutathione dehydrogenase / alcohol dehydrogenase: 122778002, 122778852, 122782550, 122782726, 122782727.
- (2-Naphthyl)methanol => 2-Naphthaldehyde. (2-Naphthyl)methanol + NAD+ <=> 2-Naphthaldehyde + NADH + H+ (R06927, EC 1.1.1.1). Catalysed by S-(hydroxymethyl)glutathione dehydrogenase / alcohol dehydrogenase: 122778002, 122778852, 122782550, 122782726, 122782727.

Name of this pathway: Degradation of aromatic compounds - Solea senegalensis (Senegalese sole)
KEGG pathway ssen01220
Class: Pathway map
